One subsystem of SRR9206196.asm1 (Gibbons-Lab/2021_microbiome_course_data), a genome-scale metabolic model of an organism or community that the file does not name: 20 reactions and 15 genes.
The model file names no subsystems; reactions are grouped by the subsystem or pathway that their identifiers have in BiGG, VMH, KEGG or MetaCyc, so a group may be only a fragment of its pathway.

1. Dihydroxy-acid dehydratase (2,3-dihydroxy-3-methylbutanoate), EC 4.2.1.9
   (R)-2,3-Dihydroxy-3-methylbutanoate => 3-Methyl-2-oxobutanoate + H2O  (cytosol)
   Genes: k141_164_32

2. 2-isopropylmalate synthase, EC 2.3.3.13
   3-Methyl-2-oxobutanoate + Acetyl-CoA + H2O => 3-Carboxy-3-hydroxy-4-methylpentanoate + CoA + H+  (cytosol)
   Genes: k141_164_25 or k141_164_28

3. 2-isopropylmalate hydratase, EC 4.2.1.33
   2-Isopropylmaleate + H2O <=> 3-Carboxy-3-hydroxy-4-methylpentanoate  (cytosol)
   Genes: k141_164_26 or k141_164_27 or (k141_164_26 and k141_164_27)

4. Valine transaminase, EC 2.6.1.42, 2.6.1.6
   2-Oxoglutarate + L-Valine <=> 3-Methyl-2-oxobutanoate + L-Glutamate  (cytosol)
   Genes: k141_181_102 or k141_271_87

5. Valine-pyruvate aminotransferase, EC 2.6.1.66
   3-Methyl-2-oxobutanoate + L-Alanine <=> Pyruvate + L-Valine  (cytosol)
   Genes: k141_28_69

6. 2-aceto-2-hydroxybutanoate synthase, EC 2.2.1.6
   2-Oxobutanoate + H+ + Pyruvate => (S)-2-Aceto-2-hydroxybutanoate + CO2  (cytosol)
   Genes: k141_164_33

7. Ketol-acid reductoisomerase (2-Acetolactate), EC 1.1.1.86
   (S)-2-Aceto-2-hydroxybutanoate + H+ + NADPH <=> (R)-2,3-Dihydroxy-3-methylpentanoate + NADP+  (cytosol)
   Genes: k141_164_35

8. Dihydroxy-acid dehydratase (2,3-dihydroxy-3-methylpentanoate), EC 4.2.1.9
   (R)-2,3-Dihydroxy-3-methylpentanoate => (S)-3-Methyl-2-oxopentanoate + H2O  (cytosol)
   Genes: k141_164_32

9. Isoleucine transaminase, EC 2.6.1.42
   2-Oxoglutarate + L-Isoleucine <=> (S)-3-Methyl-2-oxopentanoate + L-Glutamate  (cytosol)
   Genes: k141_271_87

10. Leucine transaminase, EC 2.6.1.42, 2.6.1.6, 2.6.1.67
   2-Oxoglutarate + L-Leucine <=> 4-Methyl-2-oxopentanoate + L-Glutamate  (cytosol)
   Genes: k141_271_87

11. Acetolactate synthase, EC 2.2.1.6
   H+ + 2 Pyruvate => (S)-2-Acetolactate + CO2  (cytosol)
   Genes: k141_164_33

12. Ketol-acid reductoisomerase (2,3-dihydroxy-3-methylbutanoate), EC 1.1.1.383, 1.1.1.86
   (R)-2,3-Dihydroxy-3-methylbutanoate + NADP+ <=> (S)-2-Acetolactate + H+ + NADPH  (cytosol)
   Genes: k141_164_35

13. IBHH
   2 methylbutyraldehyde + NADH <=> H+ + Isobutanol + NAD+  (cytosol)
   Genes: k141_271_213 or k141_28_139

14. 3-isopropylmalate dehydrogenase, EC 1.1.1.85
   3-Carboxy-2-hydroxy-4-methylpentanoate + NAD+ => 3-Carboxy-4-methyl-2-oxopentanoate + H+ + NADH  (cytosol)
   Genes: k141_164_29

15. 2-Oxo-4-methyl-3-carboxypentanoate decarboxylation, EC 1.1.1.85
   3-Carboxy-4-methyl-2-oxopentanoate + H+ => 4-Methyl-2-oxopentanoate + CO2  (cytosol)
   Genes: k141_164_29 or k141_271_87 (can also be spontaneous)

16. 3-isopropylmalate dehydratase, EC 4.2.1.33
   3-Carboxy-2-hydroxy-4-methylpentanoate <=> 2-Isopropylmaleate + H2O  (cytosol)
   Genes: k141_164_26 or k141_164_27 or (k141_164_26 and k141_164_27)

17. MB2CFO
   FAD + 2-methylbutanoyl-CoA => Trans-2-Methylbut-2-enoyl-CoA + FADH2 + 4 H+  (cytosol)
   Genes: k141_181_154

18. Methylmalonate semialdehyde dehydrogenase, EC 1.2.1.27
   2-Methyl-3-oxopropanoate + CoA + NAD+ => CO2 + NADH + Propanoyl-CoA  (cytosol)

19. L-threonine deaminase, EC 4.3.1.19
   L-Threonine => 2-Oxobutanoate + Ammonium  (cytosol)
   Genes: k141_164_33 or k141_28_67

20. Isoleucine biosynthesi step i
   2-Oxobutanoate + Hydroxy ethyl Thiamin diphosphate => (S)-2-Aceto-2-hydroxybutanoate + Thiamine diphosphate  (cytosol)
   Genes: k141_164_33

Subsystem: Valine, leucine, and isoleucine metabolism